A KEGG organism pathway
Organism: Leptospira interrogans serovar Linhai (Prokaryotes > Bacteria > Spirochaetota > Leptospira)
The steps and any description are KEGG's general ones. This genome's genes are matched to them by orthology.

[Reactions]
- L-Tyrosine => L-Tyrosyl-tRNA(Tyr). ATP + L-Tyrosine + tRNA(Tyr) <=> AMP + Diphosphate + L-Tyrosyl-tRNA(Tyr) (R02918, EC 6.1.1.1). Catalysed by tyrosyl-tRNA synthetase: tyrS (LIL_11818).
- L-Alanine => L-Alanyl-tRNA. ATP + L-Alanine + tRNA(Ala) <=> AMP + Diphosphate + L-Alanyl-tRNA (R03038, EC 6.1.1.7). Catalysed by alanyl-tRNA synthetase: alaS (LIL_10781).
- L-Arginine => L-Arginyl-tRNA(Arg). ATP + L-Arginine + tRNA(Arg) <=> AMP + Diphosphate + L-Arginyl-tRNA(Arg) (R03646, EC 6.1.1.19). Catalysed by arginyl-tRNA synthetase: argS (LIL_12234).
- L-Asparagine => L-Asparaginyl-tRNA(Asn). ATP + L-Asparagine + tRNA(Asn) <=> AMP + Diphosphate + L-Asparaginyl-tRNA(Asn) (R03648, EC 6.1.1.22). Catalysed by asparaginyl-tRNA synthetase: asnC (LIL_12145).
- L-Asparaginyl-tRNA(Asn) => L-Aspartyl-tRNA(Asn). L-Asparaginyl-tRNA(Asn) + L-Glutamate + Orthophosphate + ADP <=> L-Aspartyl-tRNA(Asn) + L-Glutamine + ATP + H2O (R04212, EC 6.3.5.6). Catalysed by aspartyl-tRNA(Asn)/glutamyl-tRNA(Gln) amidotransferase subunit A: gatA2 (LIL_11584); aspartyl-tRNA(Asn)/glutamyl-tRNA(Gln) amidotransferase subunit B: gatB (LIL_10221); aspartyl-tRNA(Asn)/glutamyl-tRNA(Gln) amidotransferase subunit C: gatC (LIL_11583).
- L-Cysteine => L-Cysteinyl-tRNA(Cys). ATP + L-Cysteine + tRNA(Cys) <=> AMP + Diphosphate + L-Cysteinyl-tRNA(Cys) (R03650, EC 6.1.1.16). Catalysed by cysteinyl-tRNA synthetase: cysS (LIL_12148).
- Glutaminyl-tRNA => L-Glutamyl-tRNA(Gln). Glutaminyl-tRNA + L-Glutamate + Orthophosphate + ADP <=> L-Glutamyl-tRNA(Gln) + L-Glutamine + ATP + H2O (R03905, EC 6.3.5.7). Catalysed by aspartyl-tRNA(Asn)/glutamyl-tRNA(Gln) amidotransferase subunit A: gatA2; aspartyl-tRNA(Asn)/glutamyl-tRNA(Gln) amidotransferase subunit B: gatB; aspartyl-tRNA(Asn)/glutamyl-tRNA(Gln) amidotransferase subunit C: gatC.
- Glycine => Glycyl-tRNA(Gly). ATP + Glycine + tRNA(Gly) <=> AMP + Diphosphate + Glycyl-tRNA(Gly) (R03654, EC 6.1.1.14). Catalysed by glycyl-tRNA synthetase: grs1 (LIL_11271).
- L-Histidine => L-Histidyl-tRNA(His). ATP + L-Histidine + tRNA(His) <=> AMP + Diphosphate + L-Histidyl-tRNA(His) (R03655, EC 6.1.1.21). Catalysed by histidyl-tRNA synthetase: hisS (LIL_10050).
- L-Isoleucine => L-Isoleucyl-tRNA(Ile). ATP + L-Isoleucine + tRNA(Ile) <=> AMP + Diphosphate + L-Isoleucyl-tRNA(Ile) (R03656, EC 6.1.1.5). Catalysed by isoleucyl-tRNA synthetase: ileS (LIL_11222).
- L-Leucine => L-Leucyl-tRNA. ATP + L-Leucine + tRNA(Leu) <=> AMP + Diphosphate + L-Leucyl-tRNA (R03657, EC 6.1.1.4). Catalysed by leucyl-tRNA synthetase: leuS (LIL_10519).
- L-Lysine => L-Lysyl-tRNA. ATP + L-Lysine + tRNA(Lys) <=> AMP + Diphosphate + L-Lysyl-tRNA (R03658, EC 6.1.1.6). Catalysed by lysyl-tRNA synthetase, class II: lysS (LIL_12032).
- L-Methionine => L-Methionyl-tRNA. ATP + L-Methionine + tRNA(Met) <=> AMP + Diphosphate + L-Methionyl-tRNA (R03659, EC 6.1.1.10). Catalysed by methionyl-tRNA synthetase: metG (LIL_13228).
- L-Methionyl-tRNA + 10-Formyltetrahydrofolate <=> Tetrahydrofolate + N-Formylmethionyl-tRNA (R03940, EC 2.1.2.9). Catalysed by methionyl-tRNA formyltransferase: fmt2 (LIL_12296), fmt1 (LIL_11672).
- L-Phenylalanine => L-Phenylalanyl-tRNA(Phe). ATP + L-Phenylalanine + tRNA(Phe) <=> AMP + Diphosphate + L-Phenylalanyl-tRNA(Phe) (R03660, EC 6.1.1.20). Catalysed by phenylalanyl-tRNA synthetase alpha chain: pheS (LIL_13410); phenylalanyl-tRNA synthetase beta chain: pheT (LIL_13316).
- L-Proline => L-Prolyl-tRNA(Pro). ATP + L-Proline + tRNA(Pro) <=> AMP + Diphosphate + L-Prolyl-tRNA(Pro) (R03661, EC 6.1.1.15). Catalysed by prolyl-tRNA synthetase: proS (LIL_10942).
- L-Serine => L-Seryl-tRNA(Ser). ATP + L-Serine + tRNA(Ser) <=> AMP + Diphosphate + L-Seryl-tRNA(Ser) (R03662, EC 6.1.1.11). Catalysed by seryl-tRNA synthetase: serS (LIL_13583).
- L-Threonine => L-Threonyl-tRNA(Thr). ATP + L-Threonine + tRNA(Thr) <=> AMP + Diphosphate + L-Threonyl-tRNA(Thr) (R03663, EC 6.1.1.3). Catalysed by threonyl-tRNA synthetase: thrS (LIL_11159).
- L-Tryptophan => L-Tryptophanyl-tRNA(Trp). ATP + L-Tryptophan + tRNA(Trp) <=> AMP + Diphosphate + L-Tryptophanyl-tRNA(Trp) (R03664, EC 6.1.1.2). Catalysed by tryptophanyl-tRNA synthetase: trpS (LIL_10357).
- L-Valine => L-Valyl-tRNA(Val). ATP + L-Valine + tRNA(Val) <=> AMP + Diphosphate + L-Valyl-tRNA(Val) (R03665, EC 6.1.1.9). Catalysed by valyl-tRNA synthetase: valS (LIL_10479).
- L-Aspartate => L-Aspartyl-tRNA(Asp). tRNA(Asp) + L-Aspartate + ATP <=> L-Aspartyl-tRNA(Asp) + Diphosphate + AMP (R05577, EC 6.1.1.12). Catalysed by aspartyl-tRNA synthetase: aspS (LIL_12242).
- L-Serine => L-Seryl-tRNA(Sec). ATP + L-Serine + tRNA(Sec) <=> AMP + Diphosphate + L-Seryl-tRNA(Sec) (R08218, EC 6.1.1.11). Catalysed by seryl-tRNA synthetase: serS.

[Other genes on the map]
- LIL_nt12: tRNA-Ala [K14218]
- LIL_nt20: tRNA-Ala [K14218]
- LIL_nt30: tRNA-Arg [K14219]
- LIL_nt01: tRNA-Arg [K14219]
- LIL_nt32: tRNA-Arg [K14219]
- LIL_nt05: tRNA-Arg [K14219]
- LIL_nt21: tRNA-Asn [K14220]
- LIL_nt24: tRNA-Asp [K14221]
- LIL_nt23: tRNA-Cys [K14222]
- LIL_nt07: tRNA-Gln [K14223]
- LIL_nt14: tRNA-Glu [K14224]
- LIL_nt36: tRNA-Gly [K14225]
- LIL_nt19: tRNA-Gly [K14225]
- LIL_nt33: tRNA-His [K14226]
- LIL_nt11: tRNA-Ile [K14227]
- LIL_nt22: tRNA-Leu [K14228]
- LIL_nt25: tRNA-Leu [K14228]
- LIL_nt18: tRNA-Leu [K14228]
- LIL_nt13: tRNA-Leu [K14228]
- LIL_nt04: tRNA-Leu [K14228]
- LIL_nt15: tRNA-Lys [K14229]
- LIL_nt17: tRNA-Met [K14230]
- LIL_nt26: tRNA-Met [K14230]
- LIL_nt27: tRNA-Met [K14230]
- LIL_nt16: tRNA-Phe [K14231]
- LIL_nt31: tRNA-Pro [K14232]
- LIL_nt06: tRNA-Pro [K14232]
- LIL_nt02: tRNA-Ser [K14233]
- LIL_nt03: tRNA-Ser [K14233]
- LIL_nt37: tRNA-Ser [K14233]
- LIL_nt35: tRNA-Thr [K14234]
- LIL_nt28: tRNA-Thr [K14234]
- LIL_nt09: tRNA-Thr [K14234]
- LIL_nt10: tRNA-Trp [K14235]
- LIL_nt29: tRNA-Tyr [K14236]
- LIL_nt34: tRNA-Val [K14237]
- LIL_nt08: tRNA-Val [K14237]

The pathway described above: Aminoacyl-tRNA biosynthesis - Leptospira interrogans serovar Linhai
KEGG pathway lis00970
Class: Genetic Information Processing > Translation
